Lactobacillus rhamnosus strain Lrh15 (Tjmoutinho/Lactobacillus): Porphyrin and chlorophyll metabolism
Organism: Lacticaseibacillus rhamnosus
14 reactions and 3 genes.
The model file names no subsystems; reactions are grouped by the subsystem or pathway that their identifiers have in BiGG, VMH, KEGG or MetaCyc, so a group may be only a fragment of its pathway.

reaction | equation | compartment | EC | gene rule | PMID
L-Glutamate:tRNA(Glu) ligase (AMP-forming) | ATP + L-Glutamate + tRNA-Glu => PPi + AMP + H+ + L-Glutamyl-tRNA-Glu | cytosol | 6.1.1.17, 6.1.1.24 | 47715_._147_._peg_._2061 | -
Coproporphyrinogen:oxygen oxidoreductase(decarboxylating) | O2 + 2 H+ + CoproporphyrinogenIII <=> 2 H2O + 2 CO2 + ProtoporphyrinogenIX | cytosol | 1.3.3.3 | 47715_._147_._peg_._2460 | -
protoheme ferro-lyase (protoporphyrin-forming) | Protoporphyrin + Fe2+ <=> Heme + 2 H+ | cytosol | 4.99.1.1 | 47715_._147_._peg_._2 | -
Nicotinate-nucleotide:dimethylbenzimidazole phospho-D-ribosyltransferase | Nicotinate ribonucleotide + Dimethylbenzimidazole => H+ + Niacin + alpha-Ribazole 5'-phosphate | cytosol | 2.4.2.21 | - | -
alpha-ribazole 5-phosphate phosphatase | H2O + alpha-Ribazole 5'-phosphate => Phosphate + alpha-Ribazole | cytosol | 3.1.3.73 | - | -
Adenosylcobalamin 5'-phosphate synthase | alpha-Ribazole + Adenosylcobinamide-GDP => H+ + GMP + Calomide | cytosol | 2.7.8.26 | - | -
Protoporphyrinogen-IX:oxygen oxidoreductase | 6 H2O + 2 Protoporphyrin => 3 O2 + 2 ProtoporphyrinogenIX | cytosol | 1.3.3.4 | - | -
ATP:cobinamide Cobeta-adenosyltransferase | ATP + H+ + Cobinamide => Triphosphate + Adenosyl cobinamide | cytosol | 2.5.1.17 | - | -
rxn04413 | GTP + Adenosyl cobinamide => GDP + H+ + Adenosyl cobinamide phosphate | cytosol | 2.7.1.156 | - | -
Adenosyl cobinamide phosphate guanyltransferase | GTP + Adenosyl cobinamide phosphate => PPi + H+ + Adenosylcobinamide-GDP | cytosol | 2.7.7.62 | - | -
Uroporphyrinogen-III carboxy-lyase | 4 CO2 + CoproporphyrinogenIII => 4 H+ + UroporphyrinogenIII | cytosol | 4.1.1.37 | - | -
S-Adenosyl-L-methionine:uroporphyrin-III C-methyltransferase | 2 S-Adenosyl-L-methionine + UroporphyrinogenIII => 2 S-Adenosyl-homocysteine + H+ + Precorrin 2 | cytosol | 2.1.1.107 | - | -
S-Adenosyl-L-methionine:uroporphyrin-III C-methyltransferase | NAD + Precorrin 2 => NADH + 2 H+ + Sirohydrochlorin | cytosol | 1.3.1.76 | - | -
S-Adenosyl-L-methionine:uroporphyrin-III C-methyltransferase | Sirohydrochlorin + Fe2+ => 2 H+ + Siroheme | cytosol | 4.99.1.4 | - | -